poly(ribitol phosphate) wall teichoic acid biosynthesis I (B. subtilis) in an organism or community that the file does not name
Subsystem of filtered-Reactions.tbl (DriesClose/Validation-PaRMMoSaHN), a genome-scale metabolic model of an organism or community that the file does not name. It holds 4 reactions and 12 genes.

reaction | equation | compartment | EC | gene rule | PMID
rxn00062_c0: ATP phosphohydrolase (protein-secreting) | H2O + ATP → H+ + ADP + Phosphate | cytosol | 7.1.2.2, 3.6.3.14 | ((NOEMGP_14050 or NOEMGP_15090 or NOEMGP_17250) and NOEMGP_17260) or NOEMGP_01070 or NOEMGP_04940 or NOEMGP_05380 or NOEMGP_08180 or NOEMGP_16525 or NOEMGP_16685 or NOEMGP_21585 | -
rxn00292_c0: UDP-N-acetyl-D-glucosamine 2-epimerase | H2O + UDP-N-acetylglucosamine → UDP + N-Acetyl-D-mannosamine | cytosol | 5.1.3.14 | NOEMGP_17140 | -
rxn00297_c0: UDP-N-acetyl-D-glucosamine 2-epimerase | UDP-N-acetylglucosamine ⇌ UDP-N-acetyl-D-mannosamine | cytosol | 5.1.3.14 | NOEMGP_17140 | -
rxn01953_c0: N-acetyl-D-mannosamine N-acetylmannosaminohydrolase | H2O + UDP-N-acetyl-D-mannosamine → UDP + N-Acetyl-D-mannosamine | cytosol | 5.1.3.14 | NOEMGP_17140 | -

Genes: NOEMGP_14050, NOEMGP_15090, NOEMGP_17250, NOEMGP_17260, NOEMGP_01070, NOEMGP_04940, NOEMGP_05380, NOEMGP_08180, NOEMGP_16525, NOEMGP_16685, NOEMGP_21585, NOEMGP_17140